Path2Models BMID000000141192: Fatty acid biosynthesis
Organism: Lactobacillus casei (strain Zhang)
47 reactions and 14 genes.
The model assigns no subsystems; reactions are grouped by the KEGG pathway of their KEGG reaction, so a group may be only a fragment of its pathway. Arrows are two-way because the pipeline did not curate directions.

reaction | equation | compartment | EC | gene rule | PMID
Hexadecanoyl-[acyl-carrier protein]:malonyl-CoA C-acyltransferase(decarboxylating, oxoacyl- and enoyl-reducing) | H(+) + NADH(2-) + trans-Hexadec-2-enoyl-[acp] ⇌ NAD(+) + palmitoyl-[acyl-carrier protein] | intracellular | 1.3.1.9, 2.3.1.86 | LCAZH_2076 | -
R07762 | CO(2) + 3-Oxostearoyl-[acp] + holo-[acyl-carrier protein] ⇌ carboxyacetyl-[acyl-carrier protein] + palmitoyl-[acyl-carrier protein] | intracellular | 2.3.1.179, 2.3.1.199, 2.3.1.41 | LCAZH_2073 | -
Oleoyl-[acyl-carrier protein] hydrolase | H2O + palmitoyl-[acyl-carrier protein] ⇌ H(+) + palmitate + holo-[acyl-carrier protein] | intracellular | 2.3.1.85, 3.1.2.14 | LCAZH_2224 | -
R08163 | stearate + holo-[acyl-carrier protein] ⇌ Octadecanoyl-[acyl-carrier protein] + H2O | intracellular | 3.1.2.14 | LCAZH_2224 | -
R07765 | H(+) + NADH(2-) + (2E)-Octadecenoyl-[acp] ⇌ Octadecanoyl-[acyl-carrier protein] + NAD(+) | intracellular | 1.3.1.93 | LCAZH_2076 | -
Tetradecanoyl-[acyl-carrier protein]:malonyl-CoA C-acyltransferase(decarboxylating, oxoacyl- and enoyl-reducing) | H(+) + NADH(2-) + trans-Tetradec-2-enoyl-[acp] ⇌ myristoyl-[acyl-carrier protein] + NAD(+) | intracellular | 1.3.1.9, 2.3.1.86 | LCAZH_2076 | -
R08159 | H2O + myristoyl-[acyl-carrier protein] ⇌ H(+) + myristate + holo-[acyl-carrier protein] | intracellular | 3.1.2.14 | LCAZH_2224 | -
Oleoyl-[acyl-carrier-protein] hydrolase | oleate + holo-[acyl-carrier protein] ⇌ Oleoyl-[acyl-carrier protein] + H2O | intracellular | 3.1.2.14 | LCAZH_2224 | -
Dodecanoyl-[acyl-carrier-protein] hydrolase | H2O + a dodecanoyl-[acp] ⇌ H(+) + laurate + holo-[acyl-carrier protein] | intracellular | 3.1.2.14, 3.1.2.21 | LCAZH_2224 | -
acetyl-CoA:[acyl-carrier-protein] S-acetyltransferase | CoA + acetyl-[acyl-carrier protein] ⇌ acetyl-CoA(4-) + holo-[acyl-carrier protein] | intracellular | 2.3.1.179, 2.3.1.180, 2.3.1.38, 2.3.1.41, 2.3.1.85, 2.3.1.86 | LCAZH_2078 | -
Acyl-[acyl-carrier-protein]:malonyl-[acyl-carrier-protein] C-acyltransferase (decarboxylating) | acetyl-[acyl-carrier protein] + carboxyacetyl-[acyl-carrier protein] ⇌ acetoacetyl-[acyl-carrier protein] + CO(2) + holo-[acyl-carrier protein] | intracellular | 2.3.1.179, 2.3.1.180, 2.3.1.41, 2.3.1.85, 2.3.1.86 | LCAZH_2078 or LCAZH_2073 | -
Tetradecanoyl-[acyl-carrier protein]:malonyl-[acyl-carrier-protein] C-acyltransferase (decarboxylating) | CO(2) + 3-oxopalmitoyl-[acyl-carrier protein] + holo-[acyl-carrier protein] ⇌ carboxyacetyl-[acyl-carrier protein] + myristoyl-[acyl-carrier protein] | intracellular | 2.3.1.179, 2.3.1.180, 2.3.1.41, 2.3.1.85, 2.3.1.86 | LCAZH_2073 | -
dodecanoyl-[acyl-carrier-protein]:malonyl-[acyl-carrier-protein] C-acyltransferase (decarboxylating) | CO(2) + 3-Oxotetradecanoyl-[acp] + holo-[acyl-carrier protein] ⇌ carboxyacetyl-[acyl-carrier protein] + a dodecanoyl-[acp] | intracellular | 2.3.1.179, 2.3.1.180, 2.3.1.41, 2.3.1.85, 2.3.1.86 | LCAZH_2073 | -
Dodecanoyl-[acyl-carrier protein]:malonyl-CoA C-acyltransferase(decarboxylating, oxoacyl- and enoyl-reducing) | H(+) + NADH(2-) + trans-Dodec-2-enoyl-[acp] ⇌ a dodecanoyl-[acp] + NAD(+) | intracellular | 1.3.1.9, 2.3.1.86 | LCAZH_2076 | -
Dodecanoyl-[acyl-carrier protein]: malonyl-CoA C-acyltransferase(decarboxylating, oxoacyl- and enoyl-reducing and thioester-hydrolysing) | H(+) + trans-Dodec-2-enoyl-[acp] + NADPH ⇌ NADP(+) + a dodecanoyl-[acp] | intracellular | 1.3.1.10, 2.3.1.85 | LCAZH_2076 | -
R07763 | H(+) + 3-Oxostearoyl-[acp] + NADPH ⇌ 3-Hydroxyoctadecanoyl-[acp] + NADP(+) | intracellular | 1.1.1.100 | LCAZH_0861 or LCAZH_2017 or LCAZH_2074 | -
R07764 | H2O + (2E)-Octadecenoyl-[acp] ⇌ 3-Hydroxyoctadecanoyl-[acp] | intracellular | 4.2.1.134 | LCAZH_2071 or LCAZH_2080 | -
(3R)-3-Hydroxypalmitoyl-[acyl-carrier-protein]:NADP+ oxidoreductase | H(+) + 3-oxopalmitoyl-[acyl-carrier protein] + NADPH ⇌ (3R)-3-Hydroxypalmitoyl-[acyl-carrier protein] + NADP(+) | intracellular | 1.1.1.100, 2.3.1.85, 2.3.1.86 | LCAZH_0861 or LCAZH_2017 or LCAZH_2074 | -
(3R)-3-Hydroxypalmitoyl-[acyl-carrier-protein] hydro-lyase | H2O + trans-Hexadec-2-enoyl-[acp] ⇌ (3R)-3-Hydroxypalmitoyl-[acyl-carrier protein] | intracellular | 2.3.1.85, 2.3.1.86, 4.2.1.59, 4.2.1.61 | LCAZH_2071 or LCAZH_2080 | -
(3R)-3-Hydroxytetradecanoyl-[acyl-carrier-protein]:NADP+ oxidoreductase | H(+) + 3-Oxotetradecanoyl-[acp] + NADPH ⇌ (3R)-3-Hydroxytetradecanoyl-[acyl-carrier protein] + NADP(+) | intracellular | 1.1.1.100, 2.3.1.85, 2.3.1.86 | LCAZH_0861 or LCAZH_2017 or LCAZH_2074 | -
(3R)-3-Hydroxypalmitoyl-[acyl-carrier-protein] hydro-lyase | H2O + trans-Tetradec-2-enoyl-[acp] ⇌ (3R)-3-Hydroxytetradecanoyl-[acyl-carrier protein] | intracellular | 2.3.1.85, 2.3.1.86, 4.2.1.59, 4.2.1.61 | LCAZH_2071 or LCAZH_2080 | -
(3R)-3-Hydroxydodecanoyl-[acyl-carrier-protein]:NADP+ oxidoreductase | H(+) + 3-Oxododecanoyl-[acp] + NADPH ⇌ (R)-3-Hydroxydodecanoyl-[acp] + NADP(+) | intracellular | 1.1.1.100, 2.3.1.85, 2.3.1.86 | LCAZH_0861 or LCAZH_2017 or LCAZH_2074 | -
(3R)-3-Hydroxybutanoyl-[acyl-carrier-protein] hydro-lyase | H2O + trans-Dodec-2-enoyl-[acp] ⇌ (R)-3-Hydroxydodecanoyl-[acp] | intracellular | 2.3.1.85, 2.3.1.86, 4.2.1.58, 4.2.1.59, 4.2.1.60, 4.2.1.61 | LCAZH_2071 or LCAZH_2080 | -
(3R)-3-Hydroxydecanoyl-[acyl-carrier-protein]:NADP+ oxidoreductase | H(+) + 3-Oxodecanoyl-[acp] + NADPH ⇌ (3R)-3-Hydroxydecanoyl-[acyl-carrier protein] + NADP(+) | intracellular | 1.1.1.100, 2.3.1.85, 2.3.1.86 | LCAZH_0861 or LCAZH_2017 or LCAZH_2074 | -
(3R)-3-Hydroxybutanoyl-[acyl-carrier-protein] hydro-lyase | H2O + trans-Dec-2-enoyl-[acp] ⇌ (3R)-3-Hydroxydecanoyl-[acyl-carrier protein] | intracellular | 2.3.1.85, 2.3.1.86, 4.2.1.58, 4.2.1.59, 4.2.1.60, 4.2.1.61 | LCAZH_2071 or LCAZH_2080 | -
(3R)-3-Hydroxyoctanoyl-[acyl-carrier-protein]:NADP+ oxidoreductase | H(+) + 3-Oxooctanoyl-[acp] + NADPH ⇌ (3R)-3-Hydroxyoctanoyl-[acyl-carrier protein] + NADP(+) | intracellular | 1.1.1.100, 2.3.1.85, 2.3.1.86 | LCAZH_0861 or LCAZH_2017 or LCAZH_2074 | -
(3R)-3-Hydroxybutanoyl-[acyl-carrier-protein] hydro-lyase | H2O + trans-Oct-2-enoyl-[acp] ⇌ (3R)-3-Hydroxyoctanoyl-[acyl-carrier protein] | intracellular | 2.3.1.85, 2.3.1.86, 4.2.1.58, 4.2.1.59, 4.2.1.61 | LCAZH_2071 or LCAZH_2080 | -
(3R)-3-Hydroxyhexanoyl-[acyl-carrier-protein]:NADP+ oxidoreductase | H(+) + 3-Oxohexanoyl-[acp] + NADPH ⇌ (R)-3-Hydroxyhexanoyl-[acp] + NADP(+) | intracellular | 1.1.1.100, 2.3.1.85, 2.3.1.86 | LCAZH_0861 or LCAZH_2017 or LCAZH_2074 | -
(3R)-3-Hydroxybutanoyl-[acyl-carrier-protein] hydro-lyase | H2O + trans-Hex-2-enoyl-[acp] ⇌ (R)-3-Hydroxyhexanoyl-[acp] | intracellular | 2.3.1.85, 2.3.1.86, 4.2.1.58, 4.2.1.59 | LCAZH_2071 or LCAZH_2080 | -
(3R)-3-Hydroxybutanoyl-[acyl-carrier protein]:NADP+ oxidoreductase | H(+) + acetoacetyl-[acyl-carrier protein] + NADPH ⇌ NADP(+) + (3R)-3-Hydroxybutanoyl-[acyl-carrier protein] | intracellular | 1.1.1.100, 2.3.1.85, 2.3.1.86 | LCAZH_0861 or LCAZH_2017 or LCAZH_2074 | -
(3R)-3-Hydroxybutanoyl-[acyl-carrier-protein] hydro-lyase | H2O + But-2-enoyl-[acyl-carrier protein] ⇌ (3R)-3-Hydroxybutanoyl-[acyl-carrier protein] | intracellular | 4.2.1.58, 4.2.1.59 | LCAZH_2071 or LCAZH_2080 | -
Hexadecanoyl-[acyl-carrier protein:malonyl-CoA C-acyltransferase(decarboxylating, oxoacyl- and enoyl-reducing and thioester-hydrolysing) | H(+) + trans-Hexadec-2-enoyl-[acp] + NADPH ⇌ NADP(+) + palmitoyl-[acyl-carrier protein] | intracellular | 1.3.1.10, 2.3.1.85 | LCAZH_2076 | -
Tetradecanoyl-[acyl-carrier protein]:malonyl-CoA C-acyltransferase(decarboxylating, oxoacyl- and enoyl-reducing and thioester-hydrolysing) | H(+) + trans-Tetradec-2-enoyl-[acp] + NADPH ⇌ NADP(+) + myristoyl-[acyl-carrier protein] | intracellular | 1.3.1.10, 2.3.1.85 | LCAZH_2076 | -
Decanoyl-[acyl-carrier protein]:malonyl-CoA C-acyltransferase(decarboxylating, oxoacyl- and enoyl-reducing and thioester-hydrolysing) | H(+) + trans-Dec-2-enoyl-[acp] + NADPH ⇌ decanoyl-[acyl-carrier protein] + NADP(+) | intracellular | 1.3.1.10, 2.3.1.85 | LCAZH_2076 | -
Decanoyl-[acyl-carrier protein]:malonyl-CoA C-acyltransferase(decarboxylating, oxoacyl- and enoyl-reducing) | H(+) + NADH(2-) + trans-Dec-2-enoyl-[acp] ⇌ decanoyl-[acyl-carrier protein] + NAD(+) | intracellular | 1.3.1.9, 2.3.1.86 | LCAZH_2076 | -
Decanoyl-[acyl-carrier protein]:malonyl-[acyl-carrier-protein] C-acyltransferase (decarboxylating) | CO(2) + 3-Oxododecanoyl-[acp] + holo-[acyl-carrier protein] ⇌ decanoyl-[acyl-carrier protein] + carboxyacetyl-[acyl-carrier protein] | intracellular | 2.3.1.179, 2.3.1.180, 2.3.1.41, 2.3.1.85, 2.3.1.86 | LCAZH_2073 | -
Octanoyl-[acyl-carrier protein]:malonyl-[acyl-carrier-protein] C-acyltransferase (decarboxylating) | CO(2) + 3-Oxodecanoyl-[acp] + holo-[acyl-carrier protein] ⇌ carboxyacetyl-[acyl-carrier protein] + octanoyl-[acyl-carrier protein] | intracellular | 2.3.1.179, 2.3.1.180, 2.3.1.41, 2.3.1.85, 2.3.1.86 | LCAZH_2073 | -
hexanoyl-[acyl-carrier protein]:malonyl-[acyl-carrier-protein] C-acyltransferase (decarboxylating) | CO(2) + 3-Oxooctanoyl-[acp] + holo-[acyl-carrier protein] ⇌ carboxyacetyl-[acyl-carrier protein] + Hexanoyl-[acp] | intracellular | 2.3.1.179, 2.3.1.180, 2.3.1.41, 2.3.1.85, 2.3.1.86 | LCAZH_2073 | -
Hexanoyl-[acyl-carrier protein]:malonyl-CoA C-acyltransferase(decarboxylating, oxoacyl- and enoyl-reducing) | H(+) + NADH(2-) + trans-Hex-2-enoyl-[acp] ⇌ Hexanoyl-[acp] + NAD(+) | intracellular | 1.3.1.9, 2.3.1.86 | LCAZH_2076 | -
Hexanoyl-[acyl-carrier protein]:oxoacyl- and enoyl-reducing and thioester-hydrolysing) | H(+) + trans-Hex-2-enoyl-[acp] + NADPH ⇌ Hexanoyl-[acp] + NADP(+) | intracellular | 1.3.1.10, 2.3.1.85 | LCAZH_2076 | -
Octanoyl-[acyl-carrier protein]:malonyl-CoA C-acyltransferase(decarboxylating, oxoacyl- and enoyl-reducing and thioester-hydrolysing) | H(+) + trans-Oct-2-enoyl-[acp] + NADPH ⇌ NADP(+) + octanoyl-[acyl-carrier protein] | intracellular | 1.3.1.10, 2.3.1.85 | LCAZH_2076 | -
Butyryl-[acyl-carrier protein]:malonyl-CoA C-acyltransferase(decarboxylating, oxoacyl- and enoyl-reducing and thioester-hydrolysing) | H(+) + But-2-enoyl-[acyl-carrier protein] + NADPH ⇌ Butyryl-[acp] + NADP(+) | intracellular | 1.3.1.10 | LCAZH_2076 | -
Butyryl-[acyl-carrier protein]:malonyl-CoA C-acyltransferase(decarboxylating, oxoacyl- and enoyl-reducing) | H(+) + NADH(2-) + But-2-enoyl-[acyl-carrier protein] ⇌ Butyryl-[acp] + NAD(+) | intracellular | 1.3.1.9, 2.3.1.86 | LCAZH_2076 | -
butyryl-[acyl-carrier protein]:malonyl-[acyl-carrier-protein] C-acyltransferase (decarboxylating) | CO(2) + 3-Oxohexanoyl-[acp] + holo-[acyl-carrier protein] ⇌ carboxyacetyl-[acyl-carrier protein] + Butyryl-[acp] | intracellular | 2.3.1.179, 2.3.1.180, 2.3.1.41, 2.3.1.85, 2.3.1.86 | LCAZH_2073 | -
Malonyl-CoA:[acyl-carrier-protein] S-malonyltransferase | CoA + carboxyacetyl-[acyl-carrier protein] ⇌ malonyl-CoA(5-) + holo-[acyl-carrier protein] | intracellular | 2.3.1.0, 2.3.1.39, 2.3.1.85, 2.3.1.86 | LCAZH_2075 | -
Acetyl-CoA:carbon-dioxide ligase (ADP-forming) | H(+) + malonyl-CoA(5-) + ADP + phosphate ⇌ acetyl-CoA(4-) + ATP + bicarbonate | intracellular | 6.4.1.2 | LCAZH_2068 or LCAZH_2069 or LCAZH_2070 or LCAZH_2072 | -
Octanoyl-[acyl-carrier protein]:malonyl-CoA C-acyltransferase(decarboxylating, oxoacyl- and enoyl-reducing) | H(+) + NADH(2-) + trans-Oct-2-enoyl-[acp] ⇌ NAD(+) + octanoyl-[acyl-carrier protein] | intracellular | 1.3.1.9, 2.3.1.86 | LCAZH_2076 | -

Genes: LCAZH_2076, LCAZH_2071, LCAZH_2080, LCAZH_2073, LCAZH_0861, LCAZH_2017, LCAZH_2074, LCAZH_2224, LCAZH_2078, LCAZH_2075, LCAZH_2068, LCAZH_2069, LCAZH_2070, LCAZH_2072